A KEGG organism pathway
Organism: Coxiella endosymbiont of Amblyomma americanum (Prokaryotes > Bacteria > other Gammaproteobacteria > Coxiella)
Projected from a reference pathway through KEGG orthologs, so not all of it need apply to this organism.

[Reactions]
* Acetyl-CoA => Malonyl-CoA. ATP + Acetyl-CoA + HCO3- <=> ADP + Orthophosphate + Malonyl-CoA (R00742, EC 6.4.1.2). Catalysed by acetyl-CoA carboxylase, biotin carboxylase subunit: Z664_00355; acetyl-CoA carboxylase carboxyl transferase subunit alpha: Z664_00570; acetyl-CoA carboxylase carboxyl transferase subunit beta: Z664_02410; acetyl-CoA carboxylase biotin carboxyl carrier protein: Z664_00360.
* Succinate <=> Fumarate. Quinone + Succinate <=> Hydroquinone + Fumarate (R02164, EC 1.3.5.1). Catalysed by succinate dehydrogenase flavoprotein subunit: sdhA (Z664_00825); succinate dehydrogenase iron-sulfur subunit: sdhB (Z664_00830); succinate dehydrogenase cytochrome b subunit: Z664_00815; succinate dehydrogenase membrane anchor subunit: Z664_00820.
* Fumarate <=> (S)-Malate. (S)-Malate <=> Fumarate + H2O (R01082, EC 4.2.1.2). Catalysed by fumarate hydratase, class II: fumC (Z664_02565).
* Oxaloacetate => (S)-Malate. (S)-Malate + NAD+ <=> Oxaloacetate + NADH + H+ (R00342, EC 1.1.1.37). Catalysed by malate dehydrogenase: Z664_02795.
* Succinate => Succinyl-CoA. ATP + Succinate + CoA <=> ADP + Orthophosphate + Succinyl-CoA (R00405, EC 6.2.1.5). Catalysed by succinyl-CoA synthetase alpha subunit: Z664_00850; succinyl-CoA synthetase beta subunit: sucC (Z664_00845).
* 2-Oxoglutarate => Isocitrate. Isocitrate + NADP+ <=> 2-Oxoglutarate + CO2 + NADPH + H+ (R00267, EC 1.1.1.42). Catalysed by isocitrate dehydrogenase: Z664_02745.
* Isocitrate => cis-Aconitate. Isocitrate <=> cis-Aconitate + H2O (R01900, EC 4.2.1.3). Catalysed by aconitate hydratase A / 2-methylisocitrate dehydratase: Z664_00365.
* cis-Aconitate => Citrate. Citrate <=> cis-Aconitate + H2O (R01325, EC 4.2.1.3). Catalysed by aconitate hydratase A / 2-methylisocitrate dehydratase: Z664_00365.
* 10-Formyltetrahydrofolate => 5,10-Methenyltetrahydrofolate. 5,10-Methenyltetrahydrofolate + H2O <=> 10-Formyltetrahydrofolate + H+ (R01655, EC 3.5.4.9). Catalysed by methylenetetrahydrofolate dehydrogenase (NADP+) / methenyltetrahydrofolate cyclohydrolase: Z664_01840.
* 5,10-Methenyltetrahydrofolate => 5,10-Methylenetetrahydrofolate. 5,10-Methylenetetrahydrofolate + NADP+ <=> 5,10-Methenyltetrahydrofolate + NADPH (R01220, EC 1.5.1.5). Catalysed by methylenetetrahydrofolate dehydrogenase (NADP+) / methenyltetrahydrofolate cyclohydrolase: Z664_01840.

The pathway described above: Carbon fixation pathways in prokaryotes - Coxiella endosymbiont of Amblyomma americanum
KEGG pathway cea00720
Class: Metabolism > Energy metabolism
